(S)-lactate fermentation to propanoate, acetate and hydrogen in an organism or community that the file does not name
Subsystem of Bacillota_E_sp_3 (MetabioinfomicsLab/Sanguineti_2025_code), a genome-scale metabolic model of an organism or community that the file does not name. It holds 3 reactions and 2 genes.

1. (S)-methylmalonyl-CoA carboxy-lyase (propanoyl-CoA-forming) (rxn00672_c0), EC 4.1.1.41, 7.2.4.3
   H+ + D-methylmalonyl-CoA → CO2 + Propionyl-CoA  (cytosol)
   Genes: mca_mca_bin_173119_contig_171993_2549_4084 and mca_mca_bin_173119_contig_171993_5057_6100

2. methylmalonyl-CoA carboxy-lyase (rxn15539_c0), EC 4.1.1.41, 7.2.4.3
   H+ + L-methylmalonyl-CoA → CO2 + Propionyl-CoA  (cytosol)
   Genes: mca_mca_bin_173119_contig_171993_2549_4084 and mca_mca_bin_173119_contig_171993_5057_6100

3. S-methylmalonyl-CoA decarboxylase (sodium-transporting) (rxn90096_c0), EC 4.1.1.41, 7.2.4.3
   D-methylmalonyl-CoA [cytosol] + H+ [extracellular space] + Na+ [cytosol] → CO2 [cytosol] + Propionyl-CoA [cytosol] + Na+ [extracellular space]
   Genes: mca_mca_bin_173119_contig_171993_2549_4084 and mca_mca_bin_173119_contig_171993_5057_6100

Genes: mca_mca_bin_173119_contig_171993_2549_4084, mca_mca_bin_173119_contig_171993_5057_6100